One subsystem of AGORA2 Escherichia coli 96 0107, a genome-scale metabolic model of Escherichia coli 96 0107, version 2.01: 14 reactions and 20 genes.

reaction | equation | compartment | EC | gene rule | PMID
Alanine Racemase | L-alanine ⇌ D-alanine | cytosol | 5.1.1.1 | 1005415.3.1734.peg or 1005415.3.4989.peg | -
D-alanine--D-alanine ligase (EC 6.3.2.4) | 2 D-alanine + ATP → ADP + D-Alanyl-D-alanine + H+ + phosphate | cytosol | 6.3.2.4 | - | -
D-Amino acid dehydrogenase | D-alanine + FAD + H2O → FADH2 + Ammonium + Pyruvate | cytosol | 1.4.99.1 | WP_001266908.1 or BD89_RS16160 | -
N-Acetyl-L-Aspartate Amidohydrolase | N-acetyl-L-aspartate(2-) + H2O → Acetate + L-aspartate | cytosol | 3.5.1.15 | BD89_RS13005 | -
Argininosuccinate Synthase | L-aspartate + ATP + L-citrulline → AMP + N(omega)-(L-Arginino)succinate + H+ + Diphosphate | cytosol | 6.3.4.5 | 1005415.3.4018_23.peg | -
Argininosuccinate Lyase | N(omega)-(L-Arginino)succinate ⇌ L-arginine + Fumarate | cytosol | 4.3.2.1 | 1005415.3.1648_25.peg or 1005415.3.4896_26.peg | -
Asparagine Synthase (Glutamine-Hydrolysing) | L-aspartate + ATP + L-glutamine + H2O → AMP + L-asparagine + L-glutamate + H+ + Diphosphate | cytosol | 6.3.5.4 | 1005415.3.911_11.peg | -
L Aspartate ammonia ligase ADP forming | L-aspartate + ATP + Ammonium ⇌ ADP + L-asparagine + H+ + phosphate | cytosol | - | WP_050556955.1 or BD89_RS06560 | -
L-Asparagine:hydroxylamine gamma-aspartyltransferase | L-asparagine + H+ + Hydroxylamine ⇌ L-Aspartylhydroxamate + Ammonium | cytosol | - | WP_000785835.1 | -
L-Asparagine Amidohydrolase / Cyanoamino Acid Metabolism / Nitrogen Metabolism Ec:3.5.1.1 Ec:3.5.1.38 | L-asparagine + H2O → L-aspartate + Ammonium | cytosol | 3.5.1.38 | 1005415.3.2396_16.peg or 1005415.3.3792_15.peg | -
asparagine synthetase | L-aspartate + ATP + Ammonium → AMP + L-asparagine + H+ + Diphosphate | cytosol | 6.3.1.1 | 1005415.3.4674.peg | -
L-aspartase | L-aspartate → Fumarate + Ammonium | cytosol | 4.3.1.1 | WP_000069437.1 or BD89_RS00715 | -
Aspartate Transaminase | 2-Oxoglutarate + L-aspartate ⇌ L-glutamate + Oxaloacetate | cytosol | 2.6.1.1 | 1005415.3.1228.peg | -
threo-3-hydroxy-L-aspartate ammonia-lyase | threo-3-Hydroxy-L-aspartate ⇌ Ammonium + Oxaloacetate | cytosol | - | WP_000695038.1 or BD89_RS19820 | -

Subsystem: Alanine and aspartate metabolism